B_wexlerae (DriesClose/Validation-PaRMMoSaHN): carbon tetrachloride degradation II
Organism: an organism or community that the file does not name
3 reactions and 4 genes.

1. Formate:NADP+ oxidoreductase (rxn00103_c0), EC 1.17.1.10
   NADP + Formate → CO2 + NADPH  (cytosol)
   Genes: KMAKEL_18900
   KEGG R00134; MetaNetX MNXR106403

2. carbon monoxide dehydrogenase/acetyl-CoA synthase (CODH/ACS) (rxn15962_c0), EC 2.3.1.169
   H+ + Acetyl-CoA + H4MPT → CoA + CO + 5-Methyl-H4MPT  (cytosol)
   Genes: KMAKEL_16310 or KMAKEL_16320 or KMAKEL_16325

3. carbon-monoxide,water:ferredoxin oxidoreductase (rxn07189_c0), EC 1.2.7.4
   H2O + 2 Oxidizedferredoxin + CO ⇌ 3 H+ + CO2 + 2 Reducedferredoxin  (cytosol)
   Genes: KMAKEL_16310
   KEGG R07157; MetaNetX MNXR110856